Methane metabolism in Enterococcus faecalis
Subsystem of Enterococcus_faecalis (RamanLab/Metabolic-Modelling-of-the-ISS-Microbiome), a genome-scale metabolic model of Enterococcus faecalis. It holds 3 reactions and 3 genes.
The model file names no subsystems; reactions are grouped by the subsystem or pathway that their identifiers have in BiGG, VMH, KEGG or MetaCyc, so a group may be only a fragment of its pathway.

1. ATP:D-fructose-6-phosphate 1-phosphotransferase (rxn00545_c0), EC 2.7.1.11
   ATP + D-fructose-6-phosphate <=> ADP + H+ + D-fructose-1,6-bisphosphate  (cytosol)
   Genes: EA94_RS10785
   Rhea 16112; KEGG R00756; MetaNetX MNXR138694

2. D-Fructose-1,6-bisphosphate 1-phosphohydrolase (rxn00549_c0), EC 3.1.3.11
   H2O + D-fructose-1,6-bisphosphate => Phosphate + D-fructose-6-phosphate  (cytosol)
   Genes: EA94_RS02040
   Rhea 11065, 11067; KEGG R00762; MetaNetX MNXR138346

3. D-fructose-1,6-bisphosphate D-glyceraldehyde-3-phosphate-lyase (glycerone-phosphate-forming) (rxn00786_c0), EC 4.1.2.13
   D-fructose-1,6-bisphosphate <=> Glycerone-phosphate + Glyceraldehyde3-phosphate  (cytosol)
   Genes: EA94_RS00685
   Rhea 14732; KEGG R01068; MetaNetX MNXR99459